AGORA2 Helicobacter pylori Hp P 15: Fatty acid oxidation
Organism: Helicobacter pylori Hp P 15
9 reactions and 5 genes.
Reactions are grouped by the subsystem they have in other AGORA2 strains.

1. acetyl-CoA C-acyltransferase (butanoyl-CoA) (r), EC 2.3.1.16
   Acetyl-CoA + Butanoyl-CoA <-> 3-Oxohexanoyl-CoA + CoA  (cytoplasm)
   Genes: AYS72_RS04830 or AYS72_RS04830 or WP_001006933.1

2. acetyl-CoA C-acyltransferase (hexanoyl-CoA) (r), EC 2.3.1.16
   Acetyl-CoA + Hexanoyl-CoA (n-C6:0CoA) <-> 3-Oxooctanoyl-CoA + CoA  (cytoplasm)
   Genes: AYS72_RS04830

3. acetyl-CoA C-acyltransferase (octanoyl-CoA) (r), EC 2.3.1.16
   Acetyl-CoA + Octanoyl-CoA (n-C8:0CoA) <-> 3-Oxodecanoyl-CoA + CoA  (cytoplasm)
   Genes: AYS72_RS04830

4. acetyl-CoA C-acyltransferase (decanoyl-CoA) (r), EC 2.3.1.16
   Acetyl-CoA + Decanoyl-CoA (n-C10:0CoA) <-> 3-Oxododecanoyl-CoA + CoA  (cytoplasm)
   Genes: AYS72_RS04830

5. acetyl-CoA C-acyltransferase (dodecanoyl-CoA) (r), EC 2.3.1.16
   Acetyl-CoA + Dodecanoyl-CoA (n-C12:0CoA) <-> 3-Oxotetradecanoyl-CoA + CoA  (cytoplasm)
   Genes: AYS72_RS04830

6. acetyl-CoA C-acyltransferase (tetradecanoyl-CoA) (r), EC 2.3.1.16
   Acetyl-CoA + Tetradecanoyl-CoA (n-C14:0CoA) <-> 3-oxopalmitoyl-CoA(4-) + CoA  (cytoplasm)
   Genes: AYS72_RS04830

7. O-Acylcarnitine acylhydrolase
   H2O + O-Acylcarnitine <-> R total + L-Carnitine + H+  (cytoplasm)
   Genes: WP_000542236.1

8. Fatty-Acyl-Acp Hydrolase, EC 3.1.2.14
   Dodecanoyl-ACP (n-C12:0ACP) + H2O <-> acyl carrier protein + laurate + H+  (cytoplasm)

9. Acetyl Coenzyme A Acp Transacylase, EC 2.3.1.38
   acyl carrier protein + Acetyl-CoA <-> Acetyl-ACP + CoA  (cytoplasm)
   Genes: AYS72_RS02075 and AYS72_RS04200